# Naphthalene degradation - Brucella melitensis M28
KEGG pathway bmz00626
Organism: Brucella melitensis M28 (Prokaryotes > Bacteria > Alphaproteobacteria > Brucella)
The steps and any description are KEGG's general ones. This genome's genes are matched to them by orthology.
Only part of this genome's gene assignments is listed here.
Class: Metabolism > Xenobiotics biodegradation and metabolism

[Reactions]
- 1-Hydroxymethylnaphthalene => 1-Naphthaldehyde. 1-Hydroxymethylnaphthalene + NAD+ <=> 1-Naphthaldehyde + NADH + H+ (R06917, EC 1.1.1.1). Catalysed by S-(hydroxymethyl)glutathione dehydrogenase / alcohol dehydrogenase: BM28_A0140; alcohol dehydrogenase, propanol-preferring: BM28_A0213, BM28_A1071.
- (2-Naphthyl)methanol => 2-Naphthaldehyde. (2-Naphthyl)methanol + NAD+ <=> 2-Naphthaldehyde + NADH + H+ (R06927, EC 1.1.1.1). Catalysed by S-(hydroxymethyl)glutathione dehydrogenase / alcohol dehydrogenase: BM28_A0140; alcohol dehydrogenase, propanol-preferring: BM28_A0213, BM28_A1071.
